Inorganic Ion Transport and Metabolism in an organism or community that the file does not name
Subsystem of SRR9274953.asm1 (Gibbons-Lab/2021_microbiome_course_data), a genome-scale metabolic model of an organism or community that the file does not name. It holds 44 reactions and 40 genes.
The model file names no subsystems; reactions are grouped by the subsystem or pathway that their identifiers have in BiGG, VMH, KEGG or MetaCyc, so a group may be only a fragment of its pathway.

reaction | equation | compartment | EC | gene rule | PMID
Copper (Cu+2) ABC transporter (periplasm) | ATP [cytosol] + Copper [cytosol] + H2O [cytosol] -> ADP [cytosol] + Copper [periplasm] + H+ [cytosol] + Phosphate [cytosol] | several | 3.6.3.4 | k141_822_117 or k141_952_77 | -
Iron (II) transport via ABC system (periplasm) | ATP [cytosol] + Fe2+ [periplasm] + H2O [cytosol] -> ADP [cytosol] + Fe2+ [cytosol] + H+ [cytosol] + Phosphate [cytosol] | several | - | k141_756_39 or (k141_258_1 and k141_258_2) | -
Iron (II) transport in via proton symport (periplasm) | Fe2+ [periplasm] + H+ [periplasm] -> Fe2+ [cytosol] + H+ [cytosol] | several | - | k141_377_5 | -
Iron transport from ferric-dicitrate via ABC system (periplasm) | ATP [cytosol] + Fe(III)dicitrate [periplasm] + H2O [cytosol] -> ADP [cytosol] + 2 Citrate [cytosol] + Iron (Fe3+) [cytosol] + H+ [cytosol] + Phosphate [cytosol] | several | - | k141_258_2 or k141_298_60 or k141_793_1 | -
Iron (III) transport via ABC system (periplasm to cytoplasm) | ATP [cytosol] + Iron (Fe3+) [periplasm] + H2O [cytosol] -> ADP [cytosol] + Iron (Fe3+) [cytosol] + H+ [cytosol] + Phosphate [cytosol] | several | 3.6.3.30 | k141_822_68 | -
Fe-enterobactin transport via ABC system (periplasm) | ATP [cytosol] + Fe-enterobactin [periplasm] + H2O [cytosol] -> ADP [cytosol] + Fe-enterobactin [cytosol] + H+ [cytosol] + Phosphate [cytosol] | several | 3.6.3.34 | k141_258_2 | -
Fe-enterobactin reduction (Fe(III)-unloading) | FADH2 + 2 Fe-enterobactin -> 2 Enterochelin + FAD + 2 Fe2+ + 2 H+ | cytosol | - | - | -
Enterochelin transport (secretion periplasm) | Enterochelin [periplasm] + H+ [periplasm] -> Enterochelin [extracellular space] + H+ [cytosol] | several | - | - | -
Hydrogen sulfide oxidation | Hydrogen sulfide + 2 O2 -> 2 H+ + Sulfate | cytosol | - | none (spontaneous) | -
Mercury (Hg+2) ABC transporter (periplasm) | ATP [cytosol] + H2O [cytosol] + Mercury charged 2 [cytosol] -> ADP [cytosol] + H+ [cytosol] + Mercury charged 2 [periplasm] + Phosphate [cytosol] | several | - | k141_952_77 | -
Potassium transport in via proton symport (periplasm) | H+ [periplasm] + Potassium [periplasm] -> H+ [cytosol] + Potassium [cytosol] | several | - | k141_196_12 | -
Magnesium (Mg+2) ABC transporter (ubtake, periplasm) | ATP [cytosol] + H2O [cytosol] + Magnesium [periplasm] -> ADP [cytosol] + H+ [cytosol] + Magnesium [cytosol] + Phosphate [cytosol] | several | 3.6.3.2 | k141_123_18 or k141_507_54 | -
Sodium proton antiporter (H:NA is 2) (periplasm) | 2 H+ [periplasm] + Sodium [cytosol] -> 2 H+ [cytosol] + Sodium [periplasm] | several | - | k141_756_23 | -
Ammonia reversible transport (periplasm) | Ammonium [periplasm] <-> Ammonium [cytosol] | several | - | k141_822_143 (can also be spontaneous) | -
O2 transport via diffusion (periplasm) | O2 [periplasm] <-> O2 [cytosol] | several | - | none (spontaneous) | -
Phosphate reversible transport via symport (periplasm) | H+ [periplasm] + Phosphate [periplasm] -> H+ [cytosol] + Phosphate [cytosol] | several | - | k141_756_65 | -
Phosphate transport via ABC system (uptake, periplasm) | ATP [cytosol] + H2O [cytosol] + Phosphate [periplasm] -> ADP [cytosol] + H+ [cytosol] + 2 Phosphate [cytosol] | several | 3.6.3.27 | (k141_822_29 and k141_822_31) or (k141_822_29 and k141_822_30 and k141_822_31) or (k141_822_29 and k141_822_30 and k141_822_31 and k141_822_32) | -
Salmochelin S4 Fe III transport via ABC system periplasm | ATP [cytosol] + H2O [cytosol] + Salmochelin-S4-Fe-III [periplasm] -> ADP [cytosol] + H+ [cytosol] + Phosphate [cytosol] + Salmochelin-S4-Fe-III [cytosol] | several | - | k141_258_2 | -
Salmochelin S4 Fe III reduction Fe III unloading | FADH2 + 2 Salmochelin-S4-Fe-III -> FAD + 2 Fe2+ + 4 H+ + 2 Salmochelin-S4 | cytosol | - | - | -
Salmochelin S4 transport secretion periplasm | H+ [periplasm] + Salmochelin-S4 [periplasm] -> H+ [cytosol] + Salmochelin-S4 [extracellular space] | several | - | - | -
Selenite transport via diffusion, cytosol | Selenite [extracellular space] <-> Selenite [cytosol] | several | - | - | -
Selenatenate transport via ABC system (periplasm) | ATP [cytosol] + H2O [cytosol] + Selenate [periplasm] -> ADP [cytosol] + H+ [cytosol] + Phosphate [cytosol] + Selenate [cytosol] | several | - | k141_473_156 or k141_473_19 or k141_822_68 or (k141_507_119 and k141_822_68) | -
SELt | Selenate [extracellular space] <-> Selenate [cytosol] | several | - | - | -
Selenate transport via proton symport (periplasm) | 2 H+ [periplasm] + Selenate [periplasm] -> 2 H+ [cytosol] + Selenate [cytosol] | several | - | k141_473_156 | -
Selenite ABC transporter (periplasm) | ATP [cytosol] + H2O [cytosol] + Selenite [periplasm] -> ADP [cytosol] + H+ [cytosol] + Phosphate [cytosol] + Selenite [cytosol] | several | - | k141_473_156 | -
Selenite transport via proton symport (periplasm) | H+ [periplasm] + Selenite [periplasm] -> H+ [cytosol] + Selenite [cytosol] | several | - | k141_473_156 | -
Sulfate transport via ABC system (periplasm) | ATP [cytosol] + H2O [cytosol] + Sulfate [periplasm] -> ADP [cytosol] + H+ [cytosol] + Phosphate [cytosol] + Sulfate [cytosol] | several | 3.6.3.25 | k141_473_156 or k141_717_2 or k141_822_132 or k141_822_68 or (k141_507_119 and k141_822_68) | -
Thiosulfate transport via ABC system (periplasm) | ATP [cytosol] + H2O [cytosol] + Thiosulfate [periplasm] -> ADP [cytosol] + H+ [cytosol] + Phosphate [cytosol] + Thiosulfate [cytosol] | several | 3.6.3.25 | k141_473_156 or k141_717_2 or k141_822_68 or (k141_507_119 and k141_822_68) | -
Cadmium (Cd+2) ABC transporter (periplasm) | ATP [cytosol] + Cadmium [cytosol] + H2O [cytosol] -> ADP [cytosol] + Cadmium [periplasm] + H+ [cytosol] + Phosphate [cytosol] | several | 3.6.3.3, 3.6.3.46 | k141_822_117 or k141_952_77 | -
Cadmium (+2) transport in via permease (no H+) | Cadmium [periplasm] -> Cadmium [cytosol] | several | - | - | -
Cadmium (Cd+2) transport out via proton antiport (periplasm) | Cadmium [cytosol] + H+ [periplasm] -> Cadmium [periplasm] + H+ [cytosol] | several | - | k141_220_18 | -
Chloride transport out via proton antiport (2:1) (periplasm) | 2 Chloride [cytosol] + H+ [periplasm] -> 2 Chloride [periplasm] + H+ [cytosol] | several | - | k141_756_18 or k141_952_71 | -
Chloride ion transport in via diffusion (periplasm) | Chloride [periplasm] -> Chloride [cytosol] | several | - | k141_952_71 | -
Cobalt (Co+2) ABC transporter (periplasm) | ATP [cytosol] + Co2+ [cytosol] + H2O [cytosol] -> ADP [cytosol] + Co2+ [periplasm] + H+ [cytosol] + Phosphate [cytosol] | several | - | k141_952_77 or (k141_822_15 and k141_855_104) | -
Cobalt II transport via ABC system periplasm I | ATP [cytosol] + Co2+ [periplasm] + H2O [cytosol] -> ADP [cytosol] + Co2+ [cytosol] + H+ [cytosol] + Phosphate [cytosol] | several | - | k141_473_95 or k141_855_14 or (k141_822_15 and k141_855_104) | -
Cobalt (Co+2) transport out via proton antiport (periplasm) | Co2+ [cytosol] + H+ [periplasm] -> Co2+ [periplasm] + H+ [cytosol] | several | - | k141_220_18 | -
Manganese (Mn+2) transport out via proton antiport (periplasm) | H+ [periplasm] + Manganese [cytosol] -> H+ [cytosol] + Manganese [periplasm] | several | - | k141_220_18 | -
Manganese Mn2 transport via ABC system periplasm | ATP [cytosol] + H2O [cytosol] + Manganese [periplasm] -> ADP [cytosol] + H+ [cytosol] + Manganese [cytosol] + Phosphate [cytosol] | several | 3.6.3.35 | (k141_258_1 and k141_258_2) or (k141_473_19 and k141_473_20) | -
Nickle (Ni+2) ABC transporter (periplasm) | ATP [cytosol] + H2O [cytosol] + Nickel [cytosol] -> ADP [cytosol] + H+ [cytosol] + Nickel [periplasm] + Phosphate [cytosol] | several | 3.6.3.24 | k141_473_181 or k141_952_77 | -
Nickel transport via ABC system (uptake, periplasm) | ATP [cytosol] + H2O [cytosol] + Nickel [periplasm] -> ADP [cytosol] + H+ [cytosol] + Nickel [cytosol] + Phosphate [cytosol] | several | 3.6.3.24 | k141_507_54 or k141_507_63 or k141_855_15 or (k141_507_61 and k141_507_62) or (k141_822_15 and k141_855_104) or (k141_473_181 and k141_507_61 and k141_507_62) or (k141_473_183 and k141_507_61 and k141_943_40) or (k141_507_61 and k141_507_62 and k141_943_40) | -
Nickle (Ni+2) transport out via proton antiport (periplasm) | H+ [periplasm] + Nickel [cytosol] -> H+ [cytosol] + Nickel [periplasm] | several | - | k141_220_18 | -
Zinc (Zn+2) ABC transporter, efflux (periplasm) | ATP [cytosol] + H2O [cytosol] + Zinc [cytosol] -> ADP [cytosol] + H+ [cytosol] + Phosphate [cytosol] + Zinc [periplasm] | several | 3.6.3.5 | k141_822_117 or k141_952_77 | -
Zinc (Zn+2) transport via ABC system (periplasm) | ATP [cytosol] + H2O [cytosol] + Zinc [periplasm] -> ADP [cytosol] + H+ [cytosol] + Phosphate [cytosol] + Zinc [cytosol] | several | 3.6.3.5 | k141_258_2 or k141_298_60 or k141_609_30 or k141_822_15 or (k141_473_19 and k141_473_20) | -
Zinc (Zn+2) transport out via proton antiport (periplasm) | H+ [periplasm] + Zinc [cytosol] -> H+ [cytosol] + Zinc [periplasm] | several | - | k141_220_18 | -